A KEGG organism pathway
Organism: Haliaeetus albicilla (white-tailed eagle) (Eukaryotes > Animals > Birds > Accipitriformes) (part 4 of 10)
Derived from the reference map by orthology, which does not show that the pathway is active here.

[Reaction sequence 60 (genes listed for only part of it)]
(4) 5'-Phosphoribosyl-N-formylglycinamide <=> 2-(Formamido)-N1-(5'-phosphoribosyl)acetamidine. Reaction R04463. No gene is listed for this step.
(5) 2-(Formamido)-N1-(5'-phosphoribosyl)acetamidine <=> Aminoimidazole ribotide. ATP + 2-(Formamido)-N1-(5'-phosphoribosyl)acetamidine <=> ADP + Orthophosphate + Aminoimidazole ribotide (R04208, EC 6.3.3.1). Catalysed by phosphoribosylamine--glycine ligase / phosphoribosylglycinamide formyltransferase / phosphoribosylformylglycinamidine cyclo-ligase: GART, 104317815.
(6) Aminoimidazole ribotide <=> 5-Carboxyamino-1-(5-phospho-D-ribosyl)imidazole. Reaction R07404. No gene is listed for this step.
(7) 5-Carboxyamino-1-(5-phospho-D-ribosyl)imidazole <=> 1-(5-Phospho-D-ribosyl)-5-amino-4-imidazolecarboxylate. Reaction R07405. No gene is listed for this step.
Alternative to steps 6-7: Aminoimidazole ribotide <=> 1-(5-Phospho-D-ribosyl)-5-amino-4-imidazolecarboxylate. 1-(5-Phospho-D-ribosyl)-5-amino-4-imidazolecarboxylate <=> Aminoimidazole ribotide + CO2 (R04209, EC 4.1.1.21). Catalysed by phosphoribosylaminoimidazole carboxylase / phosphoribosylaminoimidazole-succinocarboxamide synthase: PAICS (104313976).
(8) 1-(5-Phospho-D-ribosyl)-5-amino-4-imidazolecarboxylate <=> 1-(5'-Phosphoribosyl)-5-amino-4-(N-succinocarboxamide)-imidazole. ATP + 1-(5-Phospho-D-ribosyl)-5-amino-4-imidazolecarboxylate + L-Aspartate <=> ADP + Orthophosphate + 1-(5'-Phosphoribosyl)-5-amino-4-(N-succinocarboxamide)-imidazole (R04591, EC 6.3.2.6). Catalysed by phosphoribosylaminoimidazole carboxylase / phosphoribosylaminoimidazole-succinocarboxamide synthase: PAICS.
(9) 1-(5'-Phosphoribosyl)-5-amino-4-(N-succinocarboxamide)-imidazole <=> 1-(5'-Phosphoribosyl)-5-amino-4-imidazolecarboxamide. 1-(5'-Phosphoribosyl)-5-amino-4-(N-succinocarboxamide)-imidazole <=> Fumarate + 1-(5'-Phosphoribosyl)-5-amino-4-imidazolecarboxamide (R04559, EC 4.3.2.2). Catalysed by adenylosuccinate lyase: ADSL.
(10) 1-(5'-Phosphoribosyl)-5-amino-4-imidazolecarboxamide <=> 1-(5'-Phosphoribosyl)-5-formamido-4-imidazolecarboxamide. 10-Formyltetrahydrofolate + 1-(5'-Phosphoribosyl)-5-amino-4-imidazolecarboxamide <=> Tetrahydrofolate + 1-(5'-Phosphoribosyl)-5-formamido-4-imidazolecarboxamide (R04560, EC 2.1.2.3). Catalysed by phosphoribosylaminoimidazolecarboxamide formyltransferase / IMP cyclohydrolase: ATIC (104323571).
(11) 1-(5'-Phosphoribosyl)-5-formamido-4-imidazolecarboxamide <=> IMP. IMP + H2O <=> 1-(5'-Phosphoribosyl)-5-formamido-4-imidazolecarboxamide (R01127, EC 3.5.4.10). Catalysed by phosphoribosylaminoimidazolecarboxamide formyltransferase / IMP cyclohydrolase: ATIC.

[Reaction sequence 61 (genes listed for only part of it)]
(1) L-Lysine <=> N6-(L-1,3-Dicarboxypropyl)-L-lysine. N6-(L-1,3-Dicarboxypropyl)-L-lysine + NADP+ + H2O <=> L-Lysine + 2-Oxoglutarate + NADPH + H+ (R00716, EC 1.5.1.8). Catalysed by alpha-aminoadipic semialdehyde synthase: AASS (104319552).
(2) N6-(L-1,3-Dicarboxypropyl)-L-lysine <=> L-2-Aminoadipate 6-semialdehyde. N6-(L-1,3-Dicarboxypropyl)-L-lysine + NAD+ + H2O <=> L-Glutamate + L-2-Aminoadipate 6-semialdehyde + NADH + H+ (R02313, EC 1.5.1.9). Catalysed by alpha-aminoadipic semialdehyde synthase: AASS.
(3) L-2-Aminoadipate 6-semialdehyde <=> L-2-Aminoadipate. L-2-Aminoadipate 6-semialdehyde + NAD+ + H2O <=> L-2-Aminoadipate + NADH + H+ (R03102, EC 1.2.1.31). Catalysed by aldehyde dehydrogenase family 7 member A1: ALDH7A1. Alternatively: L-2-Aminoadipate 6-semialdehyde + NADP+ + H2O <=> L-2-Aminoadipate + NADPH + H+ (R03103, EC 1.2.1.31). Catalysed by aldehyde dehydrogenase family 7 member A1: ALDH7A1.
(4) L-2-Aminoadipate <=> 2-Oxoadipate. L-2-Aminoadipate + 2-Oxoglutarate <=> 2-Oxoadipate + L-Glutamate (R01939, EC 2.6.1.39). Catalysed by kynurenine/2-aminoadipate aminotransferase: AADAT (104322850).
(5) 2-Oxoadipate + Enzyme N6-(lipoyl)lysine => [Dihydrolipoyllysine-residue succinyltransferase] S-glutaryldihydrolipoyllysine. 2-Oxoadipate + Enzyme N6-(lipoyl)lysine <=> [Dihydrolipoyllysine-residue succinyltransferase] S-glutaryldihydrolipoyllysine + CO2 (R01940, EC 1.2.4.-). Catalysed by 2-oxoadipate dehydrogenase E1 component: DHTKD1 (104325563). Alternatively: 2-Oxoadipate + Thiamin diphosphate <=> 4-Carboxy-1-hydroxybutyryl-ThPP + CO2 (R13166, EC 1.2.4.-). Catalysed by 2-oxoadipate dehydrogenase E1 component: DHTKD1. Then: 4-Carboxy-1-hydroxybutyryl-ThPP + Enzyme N6-(lipoyl)lysine <=> [Dihydrolipoyllysine-residue succinyltransferase] S-glutaryldihydrolipoyllysine + Thiamin diphosphate (R13167, EC 1.2.4.-). Catalysed by 2-oxoadipate dehydrogenase E1 component: DHTKD1.
(6) [Dihydrolipoyllysine-residue succinyltransferase] S-glutaryldihydrolipoyllysine => Glutaryl-CoA. Glutaryl-CoA + Enzyme N6-(dihydrolipoyl)lysine <=> CoA + [Dihydrolipoyllysine-residue succinyltransferase] S-glutaryldihydrolipoyllysine (R02571, EC 2.3.1.61). Catalysed by 2-oxoglutarate dehydrogenase E2 component (dihydrolipoamide succinyltransferase): DLST.
Alternative to steps 5-6: 2-Oxoadipate <=> Glutaryl-CoA. 2-Oxoadipate + CoA + NAD+ <=> Glutaryl-CoA + CO2 + NADH + H+ (R01933, EC 1.2.1.-). Catalysed by dihydrolipoyl dehydrogenase: DLD; 2-oxoglutarate dehydrogenase E2 component (dihydrolipoamide succinyltransferase): DLST; 2-oxoadipate dehydrogenase E1 component: DHTKD1.
(7) New starting compound: Enzyme N6-(dihydrolipoyl)lysine <=> Enzyme N6-(lipoyl)lysine. Reaction R07618 (DLD), as in step 3 of reaction sequence 16.
(8) From the product of step 6: Glutaryl-CoA <=> Crotonoyl-CoA. Reaction R02488. No gene is listed for this step.
(9) Crotonoyl-CoA <=> (S)-3-Hydroxybutanoyl-CoA. Reaction R03026 (EHHADH, HADHA), as in step 26 of reaction sequence 2.
(10) (S)-3-Hydroxybutanoyl-CoA <=> Acetoacetyl-CoA. Reaction R01975 (HADH, EHHADH), as in step 27 of reaction sequence 2.

[Reaction sequence 62]
(1) 1-Phosphatidyl-D-myo-inositol <=> (GlcNAc)1 (Ino-P)1. UDP-N-acetyl-D-glucosamine + 1-Phosphatidyl-D-myo-inositol <=> UDP + G00143 (R05916, EC 2.4.1.198). Catalysed by phosphatidylinositol N-acetylglucosaminyltransferase subunit A: PIGA (104313643); phosphatidylinositol N-acetylglucosaminyltransferase subunit H: PIGH (104323964); phosphatidylinositol N-acetylglucosaminyltransferase subunit Q: PIGQ (104322025); phosphatidylinositol N-acetylglucosaminyltransferase subunit P: PIGP (104315345); dolichol phosphate-mannose biosynthesis regulatory protein: DPM2 (104325743); phosphatidylinositol N-acetylglucosaminyltransferase subunit Y: PIGY (104313667).
(2) (GlcNAc)1 (Ino-P)1 <=> (GlcN)1 (Ino-P)1. G00143 + H2O <=> G00144 + Acetate (R05917, EC 3.5.1.89). Catalysed by N-acetylglucosaminylphosphatidylinositol deacetylase: PIGL (104312589).
(3) (GlcN)1 (Ino-P)1 <=> (GlcN)1 (Ino(acyl)-P)1. G00144 + Palmitoyl-CoA <=> G00145 + CoA (R05918, EC 2.3.-.-). Catalysed by glucosaminylphosphatidylinositol acyltransferase: PIGW (104310675).
(4) (GlcN)1 (Ino(acyl)-P)1 <=> (GlcN)1 (Ino(acyl)-P)1 (Man)1. Dolichyl phosphate D-mannose + G00145 <=> Dolichyl phosphate + G00146 (R05919, EC 2.4.1.-). Catalysed by GPI mannosyltransferase 1 subunit X: PIGX (104312408).
(5) (GlcN)1 (Ino(acyl)-P)1 (Man)1 <=> (GlcN)1 (Ino(acyl)-P)1 (Man)2. G00146 + Dolichyl phosphate D-mannose <=> G13128 + Dolichyl phosphate (R12350, EC 2.4.1.-). Catalysed by GPI mannosyltransferase 2: PIGV (104324320).
(6) (GlcN)1 (Ino(acyl)-P)1 (Man)2 <=> (GlcN)1 (Ino(acyl)-P)1 (Man)2 (EtN)1 (P)1. G13128 + Phosphatidylethanolamine <=> G00148 + 1,2-Diacyl-sn-glycerol (R12351, EC 2.7.-.-). Catalysed by GPI ethanolamine phosphate transferase 1: PIGN (104321210).
(7) (GlcN)1 (Ino(acyl)-P)1 (Man)2 (EtN)1 (P)1 <=> (GlcN)1 (Ino(acyl)-P)1 (Man)3 (EtN)1 (P)1. Dolichyl phosphate D-mannose + G00148 <=> Dolichyl phosphate + G00149 (R05922, EC 2.4.1.-). Catalysed by GPI mannosyltransferase 3: PIGB (104325470).
(8) (GlcN)1 (Ino(acyl)-P)1 (Man)3 (EtN)1 (P)1 <=> (GlcN)1 (Ino(acyl)-P)1 (Man)3 (EtN)2 (P)2. Phosphatidylethanolamine + G00149 <=> 1,2-Diacyl-sn-glycerol + G13044 (R08107, EC 2.7.-.-). Catalysed by GPI ethanolamine phosphate transferase 2/3 subunit F: PIGF (104311339); GPI ethanolamine phosphate transferase 3 subunit O: PIGO (104314750).
(9) (GlcN)1 (Ino(acyl)-P)1 (Man)3 (EtN)2 (P)2 <=> (GlcN)1 (Ino(acyl)-P)1 (Man)3 (EtN)3 (P)3. Phosphatidylethanolamine + G13044 <=> 1,2-Diacyl-sn-glycerol + G13152 (R12702, EC 2.7.-.-). Catalysed by GPI ethanolamine phosphate transferase 2/3 subunit F: PIGF.

[Reaction sequence 63 (genes listed for only part of it)]
(1) L-Methionine <=> S-Adenosyl-L-methionine. Reaction R00177 (MAT2A, 104317004, MAT2B, MAT1A), as in step 1 of reaction sequence 28.
(2) S-Adenosyl-L-methionine <=> S-Adenosylmethioninamine. S-Adenosyl-L-methionine + H+ <=> S-Adenosylmethioninamine + CO2 (R00178, EC 4.1.1.50). Catalysed by S-adenosylmethionine decarboxylase: AMD1 (104324209).
(3) S-Adenosylmethioninamine <=> 5'-Methylthioadenosine. S-Adenosylmethioninamine + Putrescine <=> 5'-Methylthioadenosine + Spermidine (R01920, EC 2.5.1.16). Catalysed by spermidine synthase: SRM (104311429).
(4) 5'-Methylthioadenosine <=> 5-Methylthio-D-ribose. Reaction R01401. No gene is listed for this step.
(5) 5-Methylthio-D-ribose <=> S-Methyl-5-thio-D-ribose 1-phosphate. Reaction R04143. No gene is listed for this step.
Alternative to steps 4-5: 5'-Methylthioadenosine <=> S-Methyl-5-thio-D-ribose 1-phosphate. 5'-Methylthioadenosine + Orthophosphate <=> Adenine + S-Methyl-5-thio-D-ribose 1-phosphate (R01402, EC 2.4.2.28). Catalysed by 5'-methylthioadenosine phosphorylase: MTAP (104315462); purine-nucleoside/S-methyl-5'-thioadenosine phosphorylase / adenosine deaminase: LACC1.
(6) S-Methyl-5-thio-D-ribose 1-phosphate <=> S-Methyl-5-thio-D-ribulose 1-phosphate. Reaction R04420. No gene is listed for this step.
(7) S-Methyl-5-thio-D-ribulose 1-phosphate <=> 2,3-Diketo-5-methylthiopentyl-1-phosphate. S-Methyl-5-thio-D-ribulose 1-phosphate <=> 2,3-Diketo-5-methylthiopentyl-1-phosphate + H2O (R07392, EC 4.2.1.109). Catalysed by methylthioribulose-1-phosphate dehydratase: APIP (104323361).
(8) 2,3-Diketo-5-methylthiopentyl-1-phosphate <=> 2-Hydroxy-3-keto-5-methylthiopentenyl-1-phosphate. Reaction R07393. No gene is listed for this step.
(9) 2-Hydroxy-3-keto-5-methylthiopentenyl-1-phosphate <=> 1,2-Dihydroxy-5-(methylthio)pent-1-en-3-one. Reaction R07394. No gene is listed for this step.
Alternative to steps 8-9: 2,3-Diketo-5-methylthiopentyl-1-phosphate <=> 1,2-Dihydroxy-5-(methylthio)pent-1-en-3-one. 2,3-Diketo-5-methylthiopentyl-1-phosphate + H2O <=> 1,2-Dihydroxy-5-(methylthio)pent-1-en-3-one + Orthophosphate (R07395, EC 3.1.3.77). Catalysed by enolase-phosphatase E1: ENOPH1 (104312045).
(10) 1,2-Dihydroxy-5-(methylthio)pent-1-en-3-one <=> 4-Methylthio-2-oxobutanoic acid. 1,2-Dihydroxy-5-(methylthio)pent-1-en-3-one + Oxygen <=> 4-Methylthio-2-oxobutanoic acid + Formate (R07364, EC 1.13.11.54). Catalysed by 1,2-dihydroxy-3-keto-5-methylthiopentene dioxygenase: ADI1 (104312605).
(11) 4-Methylthio-2-oxobutanoic acid <=> L-Methionine. 4-Methylthio-2-oxobutanoic acid + L-Glutamate <=> L-Methionine + 2-Oxoglutarate (R07396, EC 2.6.1.5). Catalysed by tyrosine aminotransferase: TAT.

[Reaction sequence 64 (genes listed for only part of it)]
(1) L-Leucine <=> 4-Methyl-2-oxopentanoate. L-Leucine + 2-Oxoglutarate <=> 4-Methyl-2-oxopentanoate + L-Glutamate (R01090, EC 2.6.1.42). Catalysed by branched-chain amino acid aminotransferase: BCAT1 (104318760).
(2) 4-Methyl-2-oxopentanoate + Enzyme N6-(lipoyl)lysine => [Dihydrolipoyllysine-residue (2-methylpropanoyl)transferase] S-(3-methylbutanoyl)dihydrolipoyllysine. 4-Methyl-2-oxopentanoate + Thiamin diphosphate <=> 3-Methyl-1-hydroxybutyl-ThPP + CO2 (R07601, EC 1.2.4.4). Catalysed by 2-oxoisovalerate dehydrogenase E1 component subunit beta: BCKDHB (104313522). Then: 3-Methyl-1-hydroxybutyl-ThPP + Enzyme N6-(lipoyl)lysine <=> [Dihydrolipoyllysine-residue (2-methylpropanoyl)transferase] S-(3-methylbutanoyl)dihydrolipoyllysine + Thiamin diphosphate (R07602, EC 1.2.4.4). Catalysed by 2-oxoisovalerate dehydrogenase E1 component subunit beta: BCKDHB.
(3) [Dihydrolipoyllysine-residue (2-methylpropanoyl)transferase] S-(3-methylbutanoyl)dihydrolipoyllysine <=> 3-Methylbutanoyl-CoA + Enzyme N6-(dihydrolipoyl)lysine. 3-Methylbutanoyl-CoA + Enzyme N6-(dihydrolipoyl)lysine <=> CoA + [Dihydrolipoyllysine-residue (2-methylpropanoyl)transferase] S-(3-methylbutanoyl)dihydrolipoyllysine (R04097, EC 2.3.1.168). Catalysed by 2-oxoisovalerate dehydrogenase E2 component (dihydrolipoyl transacylase): DBT (104321010).
(4) Enzyme N6-(dihydrolipoyl)lysine <=> Enzyme N6-(lipoyl)lysine. Reaction R07618 (DLD), as in step 3 of reaction sequence 16.
(5) From the product of step 3: 3-Methylbutanoyl-CoA <=> 3-Methylcrotonyl-CoA. 3-Methylbutanoyl-CoA + FAD <=> 3-Methylcrotonyl-CoA + FADH2 (R04095, EC 1.3.8.4, 1.3.8.7). Catalysed by acyl-CoA dehydrogenase: ACADM; isovaleryl-CoA dehydrogenase: IVD (104321458).
(6) 3-Methylcrotonyl-CoA <=> 3-Methylglutaconyl-CoA. ATP + 3-Methylcrotonyl-CoA + HCO3- <=> ADP + Orthophosphate + 3-Methylglutaconyl-CoA (R04138, EC 6.4.1.4). Catalysed by 3-methylcrotonyl-CoA carboxylase alpha subunit: MCCC1 (104324636); 3-methylcrotonyl-CoA carboxylase beta subunit: MCCC2 (104310782), 104314392.
(7) 3-Methylglutaconyl-CoA <=> (S)-3-Hydroxy-3-methylglutaryl-CoA. Reaction R02085. No gene is listed for this step.
(8) (S)-3-Hydroxy-3-methylglutaryl-CoA <=> Acetoacetate. (S)-3-Hydroxy-3-methylglutaryl-CoA <=> Acetyl-CoA + Acetoacetate (R01360, EC 4.1.3.4). Catalysed by hydroxymethylglutaryl-CoA lyase: HMGCLL1 (104314847), HMGCL (104315367).

[Reaction sequence 65 (genes listed for only part of it)]
(1) Dolichyl phosphate D-mannose + [Protein]-L-serine <=> (Man)1 (Ser/Thr)1. Dolichyl phosphate D-mannose + [Protein]-L-serine <=> Dolichyl phosphate + G13027 (R07620, EC 2.4.1.109). Catalysed by dolichyl-phosphate-mannose-protein mannosyltransferase: POMT1 (104311011).
(2) (Man)1 (Ser/Thr)1 <=> (GlcNAc)1 (Man)1 (Ser/Thr)1. UDP-N-acetyl-D-glucosamine + G13027 <=> UDP + G13087 (R11407, EC 2.4.1.312). Catalysed by protein O-mannose beta-1,4-N-acetylglucosaminyltransferase: POMGNT2 (104318048).
(3) (GlcNAc)1 (Man)1 (Ser/Thr)1 <=> O-mannose core M3. G13087 + UDP-N-acetyl-D-galactosamine <=> O-mannose core M3 + UDP (R12292, EC 2.4.1.313). Catalysed by beta-1,3-N-acetylgalactosaminyltransferase 2: B3GALNT2 (104318455).
(4) O-mannose core M3 <=> Phospho-core M3. O-mannose core M3 + ATP <=> Phospho-core M3 + ADP (R12293, EC 2.7.1.183). Catalysed by glycoprotein-mannosyl O6-kinase: POMK (104317846).
(5) New starting compound: CTP + D-Ribitol 5-phosphate <=> CDP-ribitol. CTP + D-Ribitol 5-phosphate <=> Diphosphate + CDP-ribitol (R02921, EC 2.7.7.40). Catalysed by D-ribitol-5-phosphate cytidylyltransferase: CRPPA (104321190).
(6) CDP-ribitol + Phospho-core M3 <=> (GalNAc)1 (GlcNAc)1 (Man)1 (Rib-ol)1 (P)2 (Ser/Thr)1. Phospho-core M3 + CDP-ribitol <=> G13093 + CMP (R12294, EC 2.7.8.-). Catalysed by fukutin: FKTN (104314469).
(7) (GalNAc)1 (GlcNAc)1 (Man)1 (Rib-ol)1 (P)2 (Ser/Thr)1 <=> (GalNAc)1 (GlcNAc)1 (Man)1 (Rib-ol)2 (P)3 (Ser/Thr)1. Reaction R12295. No gene is listed for this step.
(8) (GalNAc)1 (GlcNAc)1 (Man)1 (Rib-ol)2 (P)3 (Ser/Thr)1 <=> (GalNAc)1 (GlcNAc)1 (Man)1 (Rib-ol)2 (Xyl)1 (P)3 (Ser/Thr)1. Reaction R12244. No gene is listed for this step.
(9) (GalNAc)1 (GlcNAc)1 (Man)1 (Rib-ol)2 (Xyl)1 (P)3 (Ser/Thr)1 <=> (GalNAc)1 (GlcA)1 (GlcNAc)1 (Man)1 (Rib-ol)2 (Xyl)1 (P)3 (Ser/Thr)1. Reaction R12296. No gene is listed for this step.
(10) (GalNAc)1 (GlcA)1 (GlcNAc)1 (Man)1 (Rib-ol)2 (Xyl)1 (P)3 (Ser/Thr)1 <=> (GalNAc)1 (GlcA)1 (GlcNAc)1 (Man)1 (Rib-ol)2 (Xyl)2 (P)3 (Ser/Thr)1. G13096 + UDP-D-xylose <=> G13097 + UDP (R12297, EC 2.4.2.-). Catalysed by glycosyltransferase-like protein LARGE: LARGE1 (104317669).
(11) (GalNAc)1 (GlcA)1 (GlcNAc)1 (Man)1 (Rib-ol)2 (Xyl)2 (P)3 (Ser/Thr)1 <=> (GalNAc)1 (GlcA)2 (GlcNAc)1 (Man)1 (Rib-ol)2 (Xyl)2 (P)3 (Ser/Thr)1. G13097 + UDP-D-glucuronate <=> G13098 + UDP (R12298, EC 2.4.1.-). Catalysed by glycosyltransferase-like protein LARGE: LARGE1.

[Reaction sequence 66]
(1) D-Glucose 1-phosphate <=> UDP-glucose. Reaction R00289 (UGP2), as in step 3 of reaction sequence 41.
(2) UDP-glucose <=> UDP-glucuronate. Reaction R00286 (UGDH), as in step 1 of reaction sequence 9.
(3) UDP-glucuronate <=> beta-D-Glucuronoside. Reaction R01383 (104312938, UGT1A1, 104317153, 104317156, 104325489), as in step 2 of reaction sequence 9.
(4) beta-D-Glucuronoside <=> D-Glucuronate. Reaction R01478 (KL), as in step 3 of reaction sequence 9.
(5) D-Glucuronate <=> L-Gulonate. Reaction R01481 (AKR1A1), as in step 4 of reaction sequence 9.
(6) L-Gulonate <=> L-Gulono-1,4-lactone. L-Gulono-1,4-lactone + H2O <=> L-Gulonate (R02933, EC 3.1.1.17). Catalysed by gluconolactonase: 104320143, 104320144.
(7) L-Gulono-1,4-lactone => Ascorbate. L-Gulono-1,4-lactone + Oxygen <=> L-xylo-Hexulonolactone + Hydrogen peroxide (R03184, EC 1.1.3.8). Catalysed by L-gulonolactone oxidase: 104315314. Then: Ascorbate <=> L-xylo-Hexulonolactone (R00647). Non-enzymatic. Alternatively: L-Gulono-1,4-lactone + Oxygen <=> Ascorbate + Hydrogen peroxide (R10053, EC 1.1.3.8). Catalysed by L-gulonolactone oxidase: 104315314.

[Reaction sequence 67 (genes listed for only part of it)]
(1) L-Glutamate <=> L-Glutamyl-tRNA(Glu). tRNA(Glu) + L-Glutamate + ATP <=> L-Glutamyl-tRNA(Glu) + Diphosphate + AMP (R05578, EC 6.1.1.17). Catalysed by glutamyl-tRNA synthetase: EARS2 (104318778); bifunctional glutamyl/prolyl-tRNA synthetase: EPRS1 (104321478).
(2) L-Glutamyl-tRNA(Glu) <=> (S)-4-Amino-5-oxopentanoate. Reaction R04109. No gene is listed for this step.
(3) (S)-4-Amino-5-oxopentanoate <=> 5-Aminolevulinate. Reaction R02272. No gene is listed for this step.
(4) 5-Aminolevulinate <=> Porphobilinogen. 2 5-Aminolevulinate <=> Porphobilinogen + 2 H2O (R00036, EC 4.2.1.24). Catalysed by porphobilinogen synthase: ALAD (104323140).
(5) Porphobilinogen <=> Hydroxymethylbilane. 4 Porphobilinogen + H2O <=> Hydroxymethylbilane + 4 Ammonia (R00084, EC 2.5.1.61). Catalysed by hydroxymethylbilane synthase: HMBS (104324266).
(6) Hydroxymethylbilane <=> Uroporphyrinogen III. Hydroxymethylbilane <=> Uroporphyrinogen III + H2O (R03165, EC 4.2.1.75). Catalysed by uroporphyrinogen-III synthase: UROS (104325799).
(7) Uroporphyrinogen III <=> Coproporphyrinogen III. Uroporphyrinogen III <=> Coproporphyrinogen III + 4 CO2 (R03197, EC 4.1.1.37). Catalysed by uroporphyrinogen decarboxylase: UROD (104325473).
(8) Coproporphyrinogen III <=> Protoporphyrinogen IX. Coproporphyrinogen III + Oxygen <=> Protoporphyrinogen IX + 2 CO2 + 2 H2O (R03220, EC 1.3.3.3). Catalysed by coproporphyrinogen III oxidase: CPOX (104311409).
(9) Protoporphyrinogen IX <=> Protoporphyrin. Reaction R03222 or R09489 or R12605. No gene is listed for this step.
(10) Protoporphyrin <=> Heme. Protoporphyrin + Fe2+ <=> Heme + 2 H+ (R00310, EC 4.98.1.1). Catalysed by protoporphyrin/coproporphyrin ferrochelatase: FECH (104317082).

[Reaction sequence 68 (genes listed for only part of it)]
(1) L-Tryptophan <=> L-Formylkynurenine. L-Tryptophan + Oxygen <=> L-Formylkynurenine (R00678, EC 1.13.11.11, 1.13.11.52). Catalysed by tryptophan 2,3-dioxygenase: TDO2 (104321878); indoleamine 2,3-dioxygenase: 104321310.
(2) L-Formylkynurenine <=> L-Kynurenine. Reaction R01959. No gene is listed for this step.
(3) L-Kynurenine <=> 3-Hydroxy-L-kynurenine. L-Kynurenine + Oxygen + NADPH + H+ <=> 3-Hydroxy-L-kynurenine + NADP+ + H2O (R01960, EC 1.14.13.9). Catalysed by kynurenine 3-monooxygenase: KMO (104319260).
(4) 3-Hydroxy-L-kynurenine <=> 3-Hydroxyanthranilate. 3-Hydroxy-L-kynurenine + H2O <=> 3-Hydroxyanthranilate + L-Alanine (R02668, EC 3.7.1.3). Catalysed by kynureninase: KYNU (104325086).
(5) 3-Hydroxyanthranilate <=> 2-Amino-3-carboxymuconate semialdehyde. 3-Hydroxyanthranilate + Oxygen <=> 2-Amino-3-carboxymuconate semialdehyde (R02665, EC 1.13.11.6). Catalysed by 3-hydroxyanthranilate 3,4-dioxygenase: HAAO (104314264).
(6) 2-Amino-3-carboxymuconate semialdehyde <=> 2-Aminomuconate semialdehyde. 2-Amino-3-carboxymuconate semialdehyde <=> 2-Aminomuconate semialdehyde + CO2 (R04323, EC 4.1.1.45). Catalysed by aminocarboxymuconate-semialdehyde decarboxylase: ACMSD (104311418).
(7) 2-Aminomuconate semialdehyde <=> 2-Aminomuconate. 2-Aminomuconate semialdehyde + NAD+ + H2O <=> 2-Aminomuconate + H+ + NADH (R03889, EC 1.2.1.32). Catalysed by aminomuconate-semialdehyde dehydrogenase: ALDH8A1 (104318742).

[Reaction sequence 69 (genes listed for only part of it)]
(1) Propanoyl-CoA <=> Propenoyl-CoA. Electron-transferring flavoprotein + Propanoyl-CoA <=> Reduced electron-transferring flavoprotein + Propenoyl-CoA (R04432, EC 1.3.8.1). Catalysed by butyryl-CoA dehydrogenase: ACADS. Alternatively: Propanoyl-CoA + Oxygen <=> Propenoyl-CoA + Hydrogen peroxide (R12356, EC 1.3.3.6). Catalysed by acyl-CoA oxidase: ACOX1, ACOX3.
(2) Propenoyl-CoA <=> 3-Hydroxypropionyl-CoA. 3-Hydroxypropionyl-CoA <=> Propenoyl-CoA + H2O (R03045, EC 4.2.1.17). Catalysed by enoyl-CoA hydratase / 3-hydroxyacyl-CoA dehydrogenase / 3,2-trans-enoyl-CoA isomerase: EHHADH; enoyl-CoA hydratase / long-chain 3-hydroxyacyl-CoA dehydrogenase: HADHA.
(3) 3-Hydroxypropionyl-CoA <=> 3-Hydroxypropanoate. 3-Hydroxypropanoate + CoA <=> 3-Hydroxypropionyl-CoA + H2O (R03158, EC 3.1.2.4). Catalysed by 3-hydroxyisobutyryl-CoA hydrolase: HIBCH (104319335).
(4) 3-Hydroxypropanoate <=> 3-Oxopropanoate. Reaction R01608. No gene is listed for this step.
(5) 3-Oxopropanoate <=> Acetyl-CoA. 3-Oxopropanoate + CoA + NAD+ <=> Acetyl-CoA + CO2 + NADH + H+ (R00705, EC 1.2.1.18, 1.2.1.27). Catalysed by malonate-semialdehyde dehydrogenase (acetylating) / methylmalonate-semialdehyde dehydrogenase: ALDH6A1 (104320555). Alternatively: 3-Oxopropanoate + CoA + NADP+ <=> Acetyl-CoA + CO2 + NADPH + H+ (R00706, EC 1.2.1.18). Catalysed by malonate-semialdehyde dehydrogenase (acetylating) / methylmalonate-semialdehyde dehydrogenase: ALDH6A1.

[Reaction sequence 70 (genes listed for only part of it)]
(1) (GlcNAc)3 (Man)5 (Asn)1 <=> (GlcNAc)3 (Man)3 (Asn)1. Reaction R05984. No gene is listed for this step.
(2) (GlcNAc)3 (Man)3 (Asn)1 <=> (GlcNAc)4 (Man)3 (Asn)1. Reaction R05985. No gene is listed for this step.
(3) (GlcNAc)4 (Man)3 (Asn)1 <=> (GlcNAc)5 (Man)3 (Asn)1. Reaction R05986. No gene is listed for this step.
(4) From the product of step 2: (GlcNAc)4 (Man)3 (Asn)1 <=> (GlcNAc)5 (Man)3 (Asn)1. UDP-N-acetyl-D-glucosamine + G00015 <=> UDP + G00020 (R05987, EC 2.4.1.145). Catalysed by alpha-1,3-mannosylglycoprotein beta-1,4-N-acetylglucosaminyltransferase A/B: MGAT4B (104310552), MGAT4D (104320264), MGAT4A (104322386).
(5) (GlcNAc)5 (Man)3 (Asn)1 <=> (GlcNAc)6 (Man)3 (Asn)1. UDP-N-acetyl-D-glucosamine + G00020 <=> UDP + G00021 (R05991, EC 2.4.1.155). Catalysed by alpha-1,3(6)-mannosylglycoprotein beta-1,6-N-acetyl-glucosaminyltransferase: MGAT5 (104321335); mannosyl alpha-1,6-glycoprotein beta-1,6-N-acetyl-glucosaminyltransferase, isozyme B: MGAT5B (104321556).
(6) (GlcNAc)6 (Man)3 (Asn)1 <=> (GlcNAc)7 (Man)3 (Asn)1. UDP-N-acetyl-D-glucosamine + G00021 <=> UDP + G00022 (R05992, EC 2.4.1.201). Catalysed by alpha-1,3-mannosylglycoprotein beta-1,4-N-acetylglucosaminyltransferase C: MGAT4C (104319221), 104322250.
(7) From the product of step 2: (GlcNAc)4 (Man)3 (Asn)1 <=> Core fucose. GDP-L-fucose + G00015 <=> GDP + Core fucose (R05988, EC 2.4.1.68). Catalysed by glycoprotein 6-alpha-L-fucosyltransferase: FUT8 (104323419).
(8) Core fucose <=> (Gal)2 (GlcNAc)4 (LFuc)1 (Man)3 (Asn)1. 2 UDP-D-galactose + Core fucose <=> 2 UDP + G00017 (R05989, EC 2.4.1.38). Catalysed by beta-1,4-galactosyltransferase 1: B4GALT1 (104314820); beta-1,4-galactosyltransferase 3: B4GALT3 (104325248).
(9) (Gal)2 (GlcNAc)4 (LFuc)1 (Man)3 (Asn)1 <=> DS 3. 2 CMP-N-acetylneuraminate + G00017 <=> 2 CMP + DS 3 (R05990, EC 2.4.3.1). Catalysed by beta-galactoside alpha-2,6-sialyltransferase (sialyltransferase 1): ST6GAL1 (104317308).

[Reaction sequence 71 (genes listed for only part of it)]
(1) L-Tryptophan <=> L-Formylkynurenine. Reaction R00678 (TDO2, 104321310), as in step 1 of reaction sequence 68.
(2) L-Formylkynurenine <=> L-Kynurenine. Reaction R01959. No gene is listed for this step.
(3) L-Kynurenine <=> 3-Hydroxy-L-kynurenine. Reaction R01960 (KMO), as in step 3 of reaction sequence 68.
(4) 3-Hydroxy-L-kynurenine <=> 3-Hydroxyanthranilate. Reaction R02668 (KYNU), as in step 4 of reaction sequence 68.
(5) 3-Hydroxyanthranilate <=> 2-Amino-3-carboxymuconate semialdehyde. Reaction R02665 (HAAO), as in step 5 of reaction sequence 68.
(6) 2-Amino-3-carboxymuconate semialdehyde <=> Quinolinate. Quinolinate + H2O <=> 2-Amino-3-carboxymuconate semialdehyde (R04293). Non-enzymatic.
(7) Quinolinate <=> Nicotinate D-ribonucleotide. Reaction R03348. No gene is listed for this step.
(8) Nicotinate D-ribonucleotide <=> Deamino-NAD+. ATP + Nicotinate D-ribonucleotide <=> Diphosphate + Deamino-NAD+ (R03005, EC 2.7.7.1, 2.7.7.18). Catalysed by nicotinamide mononucleotide adenylyltransferase: NMNAT3 (104311237), NMNAT1 (104312308), NMNAT2 (104319488).
(9) Deamino-NAD+ <=> NAD+. ATP + Deamino-NAD+ + L-Glutamine + H2O <=> AMP + Diphosphate + NAD+ + L-Glutamate (R00257, EC 6.3.5.1). Catalysed by NAD+ synthase (glutamine-hydrolysing): NADSYN1 (104310613).

[Reaction sequence 72 (genes listed for only part of it)]
(1) Pregnenolone <=> 17alpha-Hydroxypregnenolone. Reaction R03783 (CYP17A1), as in step 1 of reaction sequence 13.
(2) 17alpha-Hydroxypregnenolone <=> 17alpha-Hydroxyprogesterone. 17alpha-Hydroxypregnenolone + NAD+ <=> 17alpha-Hydroxyprogesterone + NADH + H+ (R03327, EC 1.1.1.145, 5.3.3.1). Catalysed by 3beta-hydroxy-Delta5-steroid dehydrogenase / steroid Delta-isomerase: 104319887.
(3) 17alpha-Hydroxyprogesterone <=> 5alpha-Pregnan-17alpha-ol-3,20-dione. 5alpha-Pregnan-17alpha-ol-3,20-dione + NADP+ <=> 17alpha-Hydroxyprogesterone + NADPH + H+ (R13215, EC 1.3.1.22). Catalysed by 3-oxo-5-alpha-steroid 4-dehydrogenase 1: SRD5A1.
(4) 5alpha-Pregnan-17alpha-ol-3,20-dione <=> 5alpha-Pregnane-3alpha,17alpha-diol-20-one. Reaction R13216 or R13217. No gene is listed for this step.
(5) 5alpha-Pregnane-3alpha,17alpha-diol-20-one <=> Androsterone. 5alpha-Pregnane-3alpha,17alpha-diol-20-one + [Reduced NADPH---hemoprotein reductase] + Oxygen <=> Androsterone + Acetate + [Oxidized NADPH---hemoprotein reductase] + H2O (R13218, EC 1.14.14.32). Catalysed by steroid 17alpha-monooxygenase / 17alpha-hydroxyprogesterone deacetylase: CYP17A1.
(6) Androsterone <=> Androstan-3alpha,17beta-diol. Androstan-3alpha,17beta-diol + NAD+ <=> Androsterone + NADH + H+ (R13039, EC 1.1.1.-). Catalysed by hydroxysteroid 17beta dehydrogenase 11: 104312386.
(7) Androstan-3alpha,17beta-diol <=> Dihydrotestosterone. Androstan-3alpha,17beta-diol + NAD+ <=> Dihydrotestosterone + NADH + H+ (R04330, EC 1.1.1.-). Catalysed by retinol dehydrogenase / 3alpha-hydroxysteroid dehydrogenase: DHRS9 (104316152).

[Reaction sequence 73 (genes listed for only part of it)]
(1) Acetyl-CoA <=> Acetoacetyl-CoA. Reaction R00238 (ACAT2, ACAT1, ACAA2, HADHB, ACAA1), as in step 28 of reaction sequence 2.
(2) Acetoacetyl-CoA + Acetyl-CoA <=> (S)-3-Hydroxy-3-methylglutaryl-CoA. (S)-3-Hydroxy-3-methylglutaryl-CoA + CoA <=> Acetyl-CoA + H2O + Acetoacetyl-CoA (R01978, EC 2.3.3.10). Catalysed by hydroxymethylglutaryl-CoA synthase: HMGCS1 (104325515).
(3) (S)-3-Hydroxy-3-methylglutaryl-CoA <=> (R)-Mevalonate. (R)-Mevalonate + CoA + 2 NADP+ <=> (S)-3-Hydroxy-3-methylglutaryl-CoA + 2 NADPH + 2 H+ (R02082, EC 1.1.1.34). Catalysed by hydroxymethylglutaryl-CoA reductase (NADPH): HMGCR (104316803).
(4) (R)-Mevalonate <=> (R)-5-Phosphomevalonate. ATP + (R)-Mevalonate <=> ADP + (R)-5-Phosphomevalonate (R02245, EC 2.7.1.36). Catalysed by mevalonate kinase: MVK (104314049).
(5) (R)-5-Phosphomevalonate <=> (R)-5-Diphosphomevalonate. Reaction R03245. No gene is listed for this step.
(6) (R)-5-Diphosphomevalonate <=> Isopentenyl diphosphate. Reaction R01121. No gene is listed for this step.
(7) Isopentenyl diphosphate <=> Dimethylallyl diphosphate (R01123, EC 5.3.3.2). Catalysed by isopentenyl-diphosphate Delta-isomerase: IDI1 (104313044).

[Reaction sequence 74 (genes listed for only part of it)]
(1) Heparan sulfate <=> (GlcA)2 (GlcN)1 (GlcNAc)1 (LIdoA)1 (S)4. Heparan sulfate + H2O <=> Heparan sulfate + G13034 (R07811, EC 3.2.1.166). Catalysed by heparanase: HPSE (104323272).
(2) (GlcA)2 (GlcN)1 (GlcNAc)1 (LIdoA)1 (S)4 <=> (GlcA)2 (GlcN)1 (GlcNAc)1 (LIdoA)1 (S)3. G13034 + H2O <=> G13035 + Sulfate (R07812, EC 3.1.6.13). Catalysed by iduronate 2-sulfatase: IDS (104314035).
(3) (GlcA)2 (GlcN)1 (GlcNAc)1 (LIdoA)1 (S)3 <=> (GlcA)2 (GlcN)1 (GlcNAc)1 (S)3. G13035 + H2O <=> G13036 + L-Iduronic acid (R07813, EC 3.2.1.76). Catalysed by L-iduronidase: IDUA (104325464).
(4) (GlcA)2 (GlcN)1 (GlcNAc)1 (S)3 <=> (GlcA)2 (GlcN)1 (GlcNAc)1 (S)2. Reaction R07814. No gene is listed for this step.
(5) (GlcA)2 (GlcN)1 (GlcNAc)1 (S)2 <=> (GlcA)2 (GlcNAc)2 (S)2. Acetyl-CoA + G13037 <=> CoA + G13038 (R07815, EC 2.3.1.78). Catalysed by heparan-alpha-glucosaminide N-acetyltransferase: HGSNAT (104314658).
(6) (GlcA)2 (GlcNAc)2 (S)2 <=> (GlcA)2 (GlcNAc)1 (S)2. Reaction R07816. No gene is listed for this step.
(7) (GlcA)2 (GlcNAc)1 (S)2 <=> (GlcA)2 (GlcNAc)1 (S)1. Reaction R07817. No gene is listed for this step.
(8) (GlcA)2 (GlcNAc)1 (S)1 <=> (GlcA)1 (GlcNAc)1 (S)1. Reaction R07818. No gene is listed for this step.
(9) (GlcA)1 (GlcNAc)1 (S)1 <=> (GlcA)1 (GlcNAc)1. G09660 + H2O <=> G02632 + Sulfate (R07819, EC 3.1.6.14). Catalysed by N-acetylglucosamine-6-sulfatase: GNS.

[Reaction sequence 75 (genes listed for only part of it)]
(1) [Protein]-L-serine + UDP-N-acetyl-D-galactosamine <=> Tn antigen. UDP-N-acetyl-D-galactosamine + [Protein]-L-serine <=> UDP + Tn antigen (R05907, EC 2.4.1.41). Catalysed by polypeptide N-acetylgalactosaminyltransferase: GALNT3 (104310981), GALNT16 (104311160), GALNT7 (104313785), GALNT18 (104314505), GALNT14 (104315035), GALNT1 (104315178), GALNT4 (104315335), GALNT11 (104315637), GALNT12 (104318139), GALNT6 (104319068), GALNT2 (104319597), GALNT15 (104321511), GALNT10 (104324407).
(2) Tn antigen <=> Thomsen-Friedenreich antigen. UDP-D-galactose + Tn antigen <=> UDP + Thomsen-Friedenreich antigen (R05908, EC 2.4.1.122). Catalysed by glycoprotein-N-acetylgalactosamine 3-beta-galactosyltransferase: C1GALT1 (104325357); C1GALT1-specific chaperone 1: C1GALT1C1 (104317777).
(3) Thomsen-Friedenreich antigen <=> (Gal)1 (GalNAc)1 (GlcNAc)1 (Ser/Thr)1. UDP-N-acetyl-D-glucosamine + Thomsen-Friedenreich antigen <=> UDP + G00025 (R05912, EC 2.4.1.102). Catalysed by beta-1,3-galactosyl-O-glycosyl-glycoprotein beta-1,6-N-acetylglucosaminyltransferase: GCNT1 (104314315); beta-1,6-N-acetylglucosaminyltransferase 4: GCNT4 (104322003).
(4) From the product of step 1: Tn antigen <=> (GalNAc)1 (GlcNAc)1 (Ser/Thr)1. Reaction R05909. No gene is listed for this step.
(5) (GalNAc)1 (GlcNAc)1 (Ser/Thr)1 <=> (GalNAc)1 (GlcNAc)2 (Ser/Thr)1. Reaction R05915. No gene is listed for this step.
(6) From the product of step 1: Tn antigen <=> (GalNAc)1 (GlcNAc)1 (Ser/Thr)1. UDP-N-acetyl-D-glucosamine + Tn antigen <=> UDP + G00031 (R05910, EC 2.4.1.102). Catalysed by beta-1,3-galactosyl-O-glycosyl-glycoprotein beta-1,6-N-acetylglucosaminyltransferase: GCNT1.

[Reaction sequence 76 (genes listed for only part of it)]
(1) L-Tyrosine <=> 3,4-Dihydroxy-L-phenylalanine. L-Tyrosine + Oxygen <=> 3,4-Dihydroxy-L-phenylalanine + H2O (R00731, EC 1.14.18.1). Catalysed by tyrosinase: TYR (104317037). Alternatively: Tetrahydrobiopterin + L-Tyrosine + Oxygen <=> 3,4-Dihydroxy-L-phenylalanine + Dihydrobiopterin + H2O (R01815, EC 1.14.16.2). Catalysed by tyrosine 3-monooxygenase: 104322627, TH (104325057).
(2) 3,4-Dihydroxy-L-phenylalanine <=> Dopamine. 3,4-Dihydroxy-L-phenylalanine <=> Dopamine + CO2 (R02080, EC 4.1.1.28). Catalysed by aromatic-L-amino-acid/L-tryptophan decarboxylase: DDC (104315496).
(3) Dopamine <=> L-Noradrenaline. Dopamine + 2 Ascorbate + Oxygen <=> L-Noradrenaline + 2 Monodehydroascorbate + H2O (R02535, EC 1.14.17.1). Catalysed by dopamine beta-monooxygenase: DBH (104321603).
(4) L-Noradrenaline <=> L-Adrenaline. Reaction R02533. No gene is listed for this step.

[Reaction sequence 77 (genes listed for only part of it)]
(1) Dermatan sulfate <=> (GalNAc)2 (GlcA)1 (LIdoA)1 (S)3. Reaction R07820. No gene is listed for this step.
(2) (GalNAc)2 (GlcA)1 (LIdoA)1 (S)3 <=> (GalNAc)2 (GlcA)1 (LIdoA)1 (S)2. G13041 + H2O <=> G13042 + Sulfate (R07821, EC 3.1.6.13). Catalysed by iduronate 2-sulfatase: IDS.
(3) (GalNAc)2 (GlcA)1 (LIdoA)1 (S)2 <=> (GalNAc)2 (GlcA)1 (S)2. G13042 + H2O <=> G12336 + L-Iduronic acid (R07822, EC 3.2.1.76). Catalysed by L-iduronidase: IDUA.
(4) (GalNAc)2 (GlcA)1 (S)2 <=> (GalNAc)2 (GlcA)1 (S)1. G12336 + H2O <=> G13043 + Sulfate (R07823, EC 3.1.6.12). Catalysed by arylsulfatase B: ARSB (104323061).
(5) (GalNAc)2 (GlcA)1 (S)1 <=> DWA-2. G13043 + H2O <=> DWA-2 + N-Acetylgalactosamine (R07824, EC 3.2.1.35). Catalysed by hyaluronoglucosaminidase: 104320319, SPAM1 (104324406).

This pathway is Metabolic pathways - Haliaeetus albicilla (white-tailed eagle).
KEGG pathway hald01100
